Path2Models BMID000000140555: Purine metabolism
Organism: Brucella melitensis (strain M5-90)
78 reactions and 65 genes.
The model assigns no subsystems; reactions are grouped by the KEGG pathway of their KEGG reaction, so a group may be only a fragment of its pathway. Arrows are two-way because the pipeline did not curate directions.

1. ATP:pyruvate 2-O-phosphotransferase (MNXR4545_i), EC 2.7.1.40
   pyruvate + ATP ⇌ H(+) + ADP + phosphoenolpyruvate  (intracellular)
   Genes: BM590_A1744 or BM590_A0708
   KEGG R00200

2. GTP:pyruvate 2-O-phosphotransferase (MNXR59149_i), EC 2.7.1.40
   H(+) + pyruvate + GTP ⇌ H(+) + GDP(2-) + phosphoenolpyruvate  (intracellular)
   Genes: BM590_A1744 or BM590_A0708
   KEGG R00430

3. 2'-Deoxyguanosine 5'-diphosphate:oxidized-thioredoxin 2'-oxidoreductase (MNXR55888_i), EC 1.17.4.1
   thioredoxin + GDP(2-) ⇌ thioredoxin disulfide + H2O + dGDP  (intracellular)
   Genes: BM590_A1042 or BM590_B0308 or BM590_B0309
   KEGG R02019

4. ATP:dGMP phosphotransferase (MNXR55214_i), EC 2.7.4.12, 2.7.4.8
   dGDP + ADP ⇌ ATP + dGMP(2-)  (intracellular)
   Genes: BM590_A0481
   KEGG R02090

5. 2'-Deoxyguanosine 5'-monophosphate phosphohydrolase (MNXR3881_i), EC 3.1.3.2, 3.1.3.31, 3.1.3.5, 3.1.3.6, 3.6.1.11
   H2O + dGMP(2-) ⇌ 2'-deoxyguanosine + phosphate  (intracellular)
   Genes: BM590_A0894
   KEGG R01968

6. dGTP triphosphohydrolase (MNXR3905_i), EC 3.1.5.1
   H2O + dGTP(3-) ⇌ H(+) + triphosphate(4-) + 2'-deoxyguanosine  (intracellular)
   Genes: BM590_A0883
   KEGG R01856

7. ATP:deoxyguanosine 5'-phosphotransferase (MNXR1527_i), EC 2.7.1.113, 2.7.1.74
   H(+) + dGMP(2-) + ADP ⇌ ATP + 2'-deoxyguanosine  (intracellular)
   Genes: BM590_A0894
   KEGG R01967

8. 2'-Deoxyguanosine 5'-triphosphate diphosphohydrolase (MNXR3894_i), EC 3.5.4.25, 3.6.1.-, 3.6.1.19, 3.6.1.23, 3.6.1.55, 3.6.1.56
   H2O + dGTP(3-) ⇌ H(+) + diphosphate(3-) + dGMP(2-)  (intracellular)
   Genes: BM590_A0184
   KEGG R01855

9. 5-phosphoribosylamine:diphosphate phospho-alpha-D-ribosyltransferase (glutamate-amidating) (MNXR55597_i), EC 2.4.2.14
   H2O + L-glutamine zwitterion + 5-phosphoribosyl diphosphate ⇌ diphosphate(3-) + 5-phosphonato-D-ribosylaminium(1-) + L-glutamate  (intracellular)
   Genes: BM590_A0466
   KEGG R01072

10. Xanthosine-5'-phosphate:L-glutamine amido-ligase (AMP-forming) (MNXR32727_i), EC 6.3.4.1, 6.3.5.2
   H2O + 5'-xanthylate(2-) + ATP + L-glutamine zwitterion ⇌ 2 H(+) + diphosphate(3-) + GMP(3-) + AMP + L-glutamate  (intracellular)
   Genes: BM590_B0350
   KEGG R01231

11. 5'-Phosphoribosylformylglycinamide:L-glutamine amido-ligase (ADP-forming) (MNXR55855_i), EC 6.3.5.3
   H2O + ATP + L-glutamine zwitterion + N(2)-formyl-N(1)-(5-phospho-D-ribosyl)glycinamide(2-) ⇌ H(+) + 2-(Formamido)-N1-(5-prime-phosphoribosyl)acetamidine + ADP + L-glutamate + phosphate  (intracellular)
   Genes: BM590_A0845 or BM590_A0848 or BM590_A0849
   KEGG R04463

12. 2-(Formamido)-N1-(5-phosphoribosyl)acetamidine cyclo-ligase (ADP-forming) (MNXR55853_i), EC 6.3.3.1
   H(+) + ATP + 2-(Formamido)-N1-(5-prime-phosphoribosyl)acetamidine ⇌ H(+) + 5-amino-1-(5-phosphonato-D-ribosyl)imidazol-3-ium + ADP + phosphate  (intracellular)
   Genes: BM590_A0724
   KEGG R04208

13. 5-amino-1-(5-phospho-D-ribosyl)imidazole:carbon-dioxide ligase (ADP-forming) (MNXR590_i), EC 6.3.4.18
   2 H(+) + 5-carboxylatoamino-1-(5-O-phosphonato-D-ribosyl)imidazole(3-) + ADP + phosphate ⇌ ATP + 5-amino-1-(5-phosphonato-D-ribosyl)imidazol-3-ium + bicarbonate  (intracellular)
   Genes: BM590_A1739
   KEGG R07404

14. Xanthosine-5'-phosphate:ammonia ligase (AMP-forming) (MNXR2788_i), EC 6.3.4.1, 6.3.5.2
   2 H(+) + diphosphate(3-) + GMP(3-) + AMP ⇌ NH4(+) + 5'-xanthylate(2-) + ATP  (intracellular)
   Genes: BM590_B0350
   KEGG R01230

15. Ureidoglycine aminohydrolase (MNXR59879_i), EC 3.5.3.-, 3.5.3.9
   H2O + (S)-2-ureidoglycine ⇌ NH4(+) + (-)-ureidoglycolate  (intracellular)
   Genes: BM590_A0373
   KEGG R05554

16. Adenine aminohydrolase (MNXR473_i), EC 3.5.4.2
   H(+) + adenine + H2O ⇌ NH4(+) + hypoxanthine  (intracellular)
   Genes: BM590_B0622
   KEGG R01244

17. IMP:diphosphate phospho-D-ribosyltransferase (MNXR55640_i), EC 2.4.2.8
   hypoxanthine + 5-phosphoribosyl diphosphate ⇌ diphosphate(3-) + IMP(2-)  (intracellular)
   Genes: BM590_A1972
   KEGG R01132

18. IMP:L-aspartate ligase (GDP-forming) (MNXR54990_i), EC 6.3.4.4
   H(+) + IMP(2-) + L-aspartate(1-) + GTP ⇌ 2 H(+) + GDP(2-) + N(6)-(1,2-dicarboxylatoethyl)-AMP(4-) + phosphate  (intracellular)
   Genes: BM590_A1675
   KEGG R01135

19. N6-(1,2-dicarboxyethyl)AMP AMP-lyase (fumarate-forming) (MNXR514_i), EC 4.3.2.2
   AMP + fumarate(2-) ⇌ N(6)-(1,2-dicarboxylatoethyl)-AMP(4-)  (intracellular)
   Genes: BM590_A0856
   KEGG R01083

20. ATP:GMP phosphotransferase (MNXR55568_i), EC 2.7.4.8
   H(+) + GMP(3-) + ATP ⇌ GDP(2-) + ADP  (intracellular)
   Genes: BM590_A0481
   KEGG R00332

21. polyribonucleotide:phosphate guanylyltransferase (MNXR59154_i), EC 2.7.7.8
   A 3'-phosphopolynucleotide + phosphate ⇌ GDP(2-) + A 3'-phosphopolynucleotide  (intracellular)
   Genes: BM590_A2156
   KEGG R00439

22. polyribonucleotide:phosphate adenylyltransferase (MNXR59152_i), EC 2.7.7.8
   A 3'-phosphopolynucleotide + phosphate ⇌ A 3'-phosphopolynucleotide + ADP  (intracellular)
   Genes: BM590_A2156
   KEGG R00437

23. ATP:polynucleotide adenylyltransferase (MNXR59150_i), EC 2.7.7.19, 2.7.7.48, 2.7.7.6
   ATP + A 3'-phosphopolynucleotide ⇌ diphosphate(3-) + A 3'-phosphopolynucleotide  (intracellular)
   Genes: BM590_A0669 or BM590_A1209 or BM590_A1242 or BM590_A1244
   KEGG R00435

24. GTP:RNA guanylyltransferase (DNA-directed) (MNXR59156_i), EC 2.7.7.48, 2.7.7.6
   A 3'-phosphopolynucleotide + GTP ⇌ diphosphate(3-) + A 3'-phosphopolynucleotide  (intracellular)
   Genes: BM590_A0669 or BM590_A1209 or BM590_A1242 or BM590_A1244
   KEGG R00441

25. Deoxyadenosine 5'-triphosphate:DNA deoxynucleotidyltransferase (DNA-directed) (MNXR14582_i), EC 2.7.7.7
   diphosphate(3-) + DNA ⇌ dATP + DNA  (intracellular)
   Genes: BM590_A0002 or BM590_A0034 or BM590_A0124 or BM590_A0704 or BM590_A0833 or BM590_A0995 or BM590_A2040 or BM590_A2055 or BM590_B0595 or BM590_B0982
   KEGG R00375

26. ATP:dADP phosphotransferase (MNXR55765_i), EC 2.7.4.6
   ATP + dADP ⇌ dATP + ADP  (intracellular)
   Genes: BM590_A0708 or BM590_A1744
   KEGG R01137

27. dATP:pyruvate 2-O-phosphotransferase (MNXR59224_i), EC 2.7.1.40
   pyruvate + dATP ⇌ H(+) + dADP + phosphoenolpyruvate  (intracellular)
   Genes: BM590_A1744 or BM590_A0708
   KEGG R01138

28. 2'-Deoxyadenosine 5'-diphosphate:oxidized-thioredoxin 2'-oxidoreductase (MNXR55886_i), EC 1.17.4.1
   thioredoxin + ADP ⇌ thioredoxin disulfide + H2O + dADP  (intracellular)
   Genes: BM590_A1042 or BM590_B0308 or BM590_B0309
   KEGG R02017

29. ATP:dAMP phosphotransferase (MNXR55198_i), EC 2.7.4.11, 2.7.4.3
   dADP + ADP ⇌ ATP + dAMP  (intracellular)
   Genes: BM590_A1213
   KEGG R01547

30. 2'-Deoxyadenosine 5'-monophosphate phosphohydrolase (MNXR3879_i), EC 3.1.3.5
   H2O + dAMP ⇌ 2'-deoxyadenosine + phosphate  (intracellular)
   Genes: BM590_A0894
   KEGG R02088

31. ATP:deoxyadenosine 5'-phosphotransferase (MNXR1405_i), EC 2.7.1.74, 2.7.1.76
   H(+) + dAMP + ADP ⇌ ATP + 2'-deoxyadenosine  (intracellular)
   Genes: BM590_A0894
   KEGG R02089

32. dGTP:pyruvate 2-O-phosphotransferase (MNXR59293_i), EC 2.7.1.40
   pyruvate + dGTP(3-) ⇌ H(+) + dGDP + phosphoenolpyruvate  (intracellular)
   Genes: BM590_A1744 or BM590_A0708
   KEGG R01858

33. ATP:dGDP phosphotransferase (MNXR55762_i), EC 2.7.4.6
   H(+) + ATP + dGDP ⇌ dGTP(3-) + ADP  (intracellular)
   Genes: BM590_A0708 or BM590_A1744
   KEGG R01857

34. Deoxyguanosine 5'-triphosphate:DNA deoxynucleotidyltransferase (DNA-directed) (MNXR14583_i), EC 2.7.7.7
   diphosphate(3-) + DNA ⇌ dGTP(3-) + DNA  (intracellular)
   Genes: BM590_A0002 or BM590_A0034 or BM590_A0124 or BM590_A0704 or BM590_A0833 or BM590_A0995 or BM590_A2040 or BM590_A2055 or BM590_B0595 or BM590_B0982
   KEGG R00376

35. AMP:diphosphate phospho-D-ribosyltransferase (MNXR54984_i), EC 2.4.2.7, 2.4.2.8
   adenine + 5-phosphoribosyl diphosphate ⇌ diphosphate(3-) + AMP  (intracellular)
   Genes: BM590_A1535
   KEGG R00190

36. XMP:pyrophosphate phosphoribosyltransferase (MNXR56050_i), EC 2.4.2.22, 2.4.2.8
   9H-xanthine + 5-phosphoribosyl diphosphate ⇌ diphosphate(3-) + 5'-xanthylate(2-)  (intracellular)
   Genes: BM590_A1972 or BM590_A1044
   KEGG R02142

37. GMP:diphosphate 5-phospho-alpha-D-ribosyltransferase (MNXR55611_i), EC 2.4.2.22, 2.4.2.7, 2.4.2.8
   guanine + 5-phosphoribosyl diphosphate ⇌ diphosphate(3-) + GMP(3-)  (intracellular)
   Genes: BM590_A1972 or BM590_A1044 or BM590_A1535
   KEGG R01229

38. Guanosine 5'-monophosphate phosphohydrolase (MNXR3882_i), EC 3.1.3.1, 3.1.3.2, 3.1.3.25, 3.1.3.31, 3.1.3.5, 3.1.3.6, 3.6.1.11
   guanosine + phosphate ⇌ GMP(3-) + H2O  (intracellular)
   Genes: BM590_A0894
   KEGG R01227

39. GTP diphosphohydrolase (diphosphate-forming) (MNXR3897_i), EC 3.5.4.25, 3.6.1.19, 3.6.1.55, 3.6.1.8, 3.6.1.9
   H2O + GTP ⇌ H(+) + diphosphate(3-) + GMP(3-)  (intracellular)
   Genes: BM590_A1064 or BM590_A0184
   KEGG R00426

40. ATP:sulfate adenylyltransferase (MNXR4764_i), EC 2.7.7.4
   H(+) + ATP + sulfate ⇌ diphosphate(3-) + adenosine 5'-phosphosulfate  (intracellular)
   Genes: BM590_A0201 or BM590_A0202
   KEGG R00529

41. ATP:adenylylsulfate 3'-phosphotransferase (MNXR513_i), EC 2.7.1.25
   H(+) + 3'-phosphoadenosine-5'-phosphosulfate + ADP ⇌ adenosine 5'-phosphosulfate + ATP  (intracellular)
   Genes: BM590_A0202 or BM590_A0203
   KEGG R00509

42. Inosine 5'-triphosphate pyrophosphohydrolase (MNXR3904_i), EC 3.6.1.-, 3.6.1.19, 3.6.1.8
   H2O + ITP(3-) ⇌ H(+) + diphosphate(3-) + IMP(2-)  (intracellular)
   Genes: BM590_A1064 or BM590_A0184
   KEGG R00720

43. Inosine 5'-monophosphate phosphohydrolase (MNXR3873_i), EC 3.1.3.1, 3.1.3.31, 3.1.3.5
   inosine + phosphate ⇌ IMP(2-) + H2O  (intracellular)
   Genes: BM590_A0894
   KEGG R01126

44. IMP:NAD+ oxidoreductase (MNXR3100_i), EC 1.1.1.205
   H(+) + NADH(2-) + 5'-xanthylate(2-) ⇌ IMP(2-) + H2O + NAD(+)  (intracellular)
   Genes: BM590_B0340
   KEGG R01130

45. IMP 1,2-hydrolase (decyclizing) (MNXR3099_i), EC 2.1.2.3, 3.5.4.10
   IMP(2-) + H2O ⇌ 5-formamido-1-(5-phospho-D-ribosyl)imidazole-4-carboxamide(2-)  (intracellular)
   Genes: BM590_A1809
   KEGG R01127

46. 10-Formyltetrahydrofolate:5'-phosphoribosyl-5-amino-4-imidazolecarboxamide formyltransferase (MNXR588_i), EC 2.1.2.3
   10-formyltetrahydrofolate(2-) + 5-amino-1-(5-phospho-D-ribosyl)imidazole-4-carboxamide(2-) ⇌ 5-formamido-1-(5-phospho-D-ribosyl)imidazole-4-carboxamide(2-) + (6S)-5,6,7,8-tetrahydrofolate  (intracellular)
   Genes: BM590_A1809 or BM590_A0723
   KEGG R04560

47. 5-formaminoimidazole-4-carboxamide-1-beta-D-ribofuranosyl 5'-monophosphate synthetase (MNXR589_i), EC 6.3.4.-
   ATP + 5-amino-1-(5-phospho-D-ribosyl)imidazole-4-carboxamide(2-) + formate ⇌ 5-formamido-1-(5-phospho-D-ribosyl)imidazole-4-carboxamide(2-) + ADP + phosphate  (intracellular)
   Genes: BM590_A1809
   KEGG R06975

48. 10-Formyltetrahydrofolate:5'-phosphoribosylglycinamide formyltransferase (MNXR2551_i), EC 2.1.2.2
   H(+) + N(2)-formyl-N(1)-(5-phospho-D-ribosyl)glycinamide(2-) + (6S)-5,6,7,8-tetrahydrofolate ⇌ 10-formyltetrahydrofolate(2-) + N(1)-(5-phospho-D-ribosyl)glycinamide(1-)  (intracellular)
   Genes: BM590_A0723 or BM590_A1809
   KEGG R04325

49. 5-Phospho-D-ribosylamine:glycine ligase (ADP-forming) (MNXR4421_i), EC 6.3.4.13
   H(+) + N(1)-(5-phospho-D-ribosyl)glycinamide(1-) + ADP + phosphate ⇌ glycine + ATP + 5-phosphonato-D-ribosylaminium(1-)  (intracellular)
   Genes: BM590_A0434
   KEGG R04144

50. 5'-Inosinate phosphoribohydrolase (MNXR56494_i), EC 3.2.2.12
   hypoxanthine + D-ribose 5-phosphate ⇌ IMP(2-) + H2O  (intracellular)
   Genes: BM590_A1972
   KEGG R01128

51. hypoxanthine:NAD+ oxidoreductase (MNXR3054_i), EC 1.1.1.204, 1.17.1.4
   H2O + hypoxanthine + NAD(+) ⇌ H(+) + NADH(2-) + 9H-xanthine  (intracellular)
   Genes: BM590_A0376 or BM590_A0377
   KEGG R01768

52. xanthine:NAD+ oxidoreductase (MNXR5348_i), EC 1.1.1.204, 1.17.1.4
   H(+) + NADH(2-) + 7,9-dihydro-1H-purine-2,6,8(3H)-trione ⇌ 9H-xanthine + H2O + NAD(+)  (intracellular)
   Genes: BM590_A0376 or BM590_A0377
   KEGG R02103

53. Guanine aminohydrolase (MNXR2844_i), EC 3.5.4.3
   H(+) + H2O + guanine ⇌ NH4(+) + 9H-xanthine  (intracellular)
   Genes: BM590_A0381
   KEGG R01676

54. Urea amidohydrolase (MNXR5297_i), EC 3.5.1.5
   2 H(+) + urea + H2O ⇌ CO(2) + 2 NH4(+)  (intracellular)
   Genes: BM590_A0295 or BM590_A0296 or BM590_A0297 or BM590_A1358 or BM590_A1359 or BM590_A1360
   KEGG R00131

55. (S)-ureidoglycolate amidohydrolase (decarboxylating) (MNXR5248_i), EC 3.5.3.19
   2 H(+) + H2O + (-)-ureidoglycolate ⇌ CO(2) + 2 NH4(+) + glyoxylate  (intracellular)
   Genes: BM590_A0524
   KEGG R00469

56. Hypoxanthine:oxygen oxidoreductase (MNXR5351_i), EC 1.17.1.4, 1.17.3.2, 1.2.3.11
   H2O + hypoxanthine + dioxygen ⇌ 9H-xanthine + hydrogen peroxide  (intracellular)
   Genes: BM590_A0376 or BM590_A0377
   KEGG R01769

57. Xanthine:oxygen oxidoreductase (MNXR5352_i), EC 1.17.3.2
   hydrogen peroxide + 7,9-dihydro-1H-purine-2,6,8(3H)-trione ⇌ 9H-xanthine + H2O + dioxygen  (intracellular)
   Genes: BM590_A0376 or BM590_A0377
   KEGG R02107

58. XTP pyrophosphohydrolase (MNXR3896_i), EC 3.6.1.-, 3.6.1.19
   H(+) + diphosphate(3-) + 5'-xanthylate(2-) ⇌ XTP(3-) + H2O  (intracellular)
   Genes: BM590_A0184
   KEGG R02720

59. ATP diphosphohydrolase (diphosphate-forming) (MNXR3901_i), EC 3.6.1.8, 6.5.1.1, 6.5.1.3
   H2O + ATP ⇌ H(+) + diphosphate(3-) + AMP  (intracellular)
   Genes: BM590_A1064
   KEGG R00087

60. 2'-Deoxyinosine-5'-triphosphate pyrophosphohydrolase (MNXR55792_i), EC 3.6.1.-, 3.6.1.19
   dITP + H2O ⇌ H(+) + diphosphate(3-) + dIMP  (intracellular)
   Genes: BM590_A0184
   KEGG R03531

61. 1-(5'-Phosphoribosyl)-5-amino-4-imidazolecarboxamide:pyrophosphate phosphoribosyltransferase (MNXR54985_i), EC 2.4.2.7
   5-phosphoribosyl diphosphate + 5-amino-4-imidazolecarboxyamide ⇌ diphosphate(3-) + 5-amino-1-(5-phospho-D-ribosyl)imidazole-4-carboxamide(2-)  (intracellular)
   Genes: BM590_A1535
   KEGG R04378

62. 1-(5'-Phosphoribosyl)-5-amino-4-(N-succinocarboxamide)-imidazole AMP-lyase (MNXR515_i), EC 4.3.2.2
   (2S)-2-[5-amino-1-(5-O-phosphonato-beta-D-ribosyl)imidazole-4-carboxamido]succinate ⇌ 5-amino-1-(5-phospho-D-ribosyl)imidazole-4-carboxamide(2-) + fumarate(2-)  (intracellular)
   Genes: BM590_A0856
   KEGG R04559

63. Xanthosine 5'-phosphate phosphohydrolase (MNXR3872_i), EC 3.1.3.5
   H2O + 5'-xanthylate(2-) ⇌ xanthosine + phosphate  (intracellular)
   Genes: BM590_A0894
   KEGG R02719

64. ATP:GDP phosphotransferase (MNXR55757_i), EC 2.7.4.6, 2.7.4.8
   H(+) + GTP + ADP ⇌ ATP + GDP(2-)  (intracellular)
   Genes: BM590_A0708 or BM590_A1744
   KEGG R00330

65. ATP:D-ribose-5-phosphate diphosphotransferase (MNXR55861_i), EC 2.7.6.1
   H(+) + AMP + 5-phosphoribosyl diphosphate ⇌ ATP + D-ribose 5-phosphate  (intracellular)
   Genes: BM590_A1528
   KEGG R01049

66. D-Ribose 1,5-phosphomutase (MNXR55844_i), EC 5.4.2.2, 5.4.2.7
   alpha-D-ribose 1-phosphate(2-) ⇌ D-ribose 5-phosphate  (intracellular)
   Genes: BM590_A0058
   KEGG R01057

67. AMP phosphoribohydrolase (MNXR55044_i), EC 3.2.2.4
   adenine + D-ribose 5-phosphate ⇌ AMP + H2O  (intracellular)
   Genes: BM590_A0641
   KEGG R00182

68. 1-(5-Phosphoribosyl)-5-amino-4-carboxyimidazole:L-aspartate ligase (ADP-forming) (MNXR4425_i), EC 6.3.2.6
   H(+) + (2S)-2-[5-amino-1-(5-O-phosphonato-beta-D-ribosyl)imidazole-4-carboxamido]succinate + ADP + phosphate ⇌ ATP + L-aspartate(1-) + 5-amino-1-(5-phosphonato-D-ribosyl)imidazole-4-carboxylate  (intracellular)
   Genes: BM590_A0850
   KEGG R04591

69. 5-carboxyamino-1-(5-phospho-D-ribosyl)imidazole carboxymutase (MNXR591_i), EC 5.4.99.18
   5-amino-1-(5-phosphonato-D-ribosyl)imidazole-4-carboxylate ⇌ 5-carboxylatoamino-1-(5-O-phosphonato-D-ribosyl)imidazole(3-)  (intracellular)
   Genes: BM590_A1738
   KEGG R07405

70. ATP:ADP phosphatransferase (MNXR883_i), EC 2.4.2.12, 2.7.4.6, 3.6.4.10
   ATP + ADP ⇌ ATP + ADP  (intracellular)
   Genes: BM590_A0708 or BM590_A1744
   KEGG R00124

71. ATP:AMP phosphotransferase (MNXR479_i), EC 2.7.4.3
   AMP + ATP ⇌ 2 ADP  (intracellular)
   Genes: BM590_A1213
   KEGG R00127

72. ATP:IDP phosphotransferase (MNXR55766_i), EC 2.7.4.6
   H(+) + ATP + IDP ⇌ ITP(3-) + ADP  (intracellular)
   Genes: BM590_A0708
   KEGG R00722

73. 5-hydroxyisourate amidohydrolase (MNXR8375_i), EC 3.5.2.17
   H(+) + 5-hydroxy-2-oxo-4-ureido-2,5-dihydro-1H-imidazole-5-carboxylate ⇌ 5-hydroxyisouric acid + H2O  (intracellular)
   Genes: BM590_A0525
   KEGG R06601

74. guanosine 3'-diphosphate 5'-triphosphate 5'-phosphohydrolase (MNXR55609_i), EC 3.6.1.11, 3.6.1.40
   2 H(+) + guanosine 3',5'-bis(diphosphate) + phosphate ⇌ H(+) + guanosine 3'-diphosphate 5'-triphosphate + H2O  (intracellular)
   Genes: BM590_A0761 or BM590_B0650
   KEGG R03409

75. ATP phosphohydrolase (MNXR892_i), EC 3.6.3.6
   H2O + ATP ⇌ H(+) + ADP + phosphate  (intracellular)
   Genes: BM590_A1064
   KEGG R00086

76. ATP:dIDP phosphotransferase (MNXR55758_i), EC 2.7.4.6
   dIDP + ATP ⇌ dITP + ADP  (intracellular)
   Genes: BM590_A0708
   KEGG R03530

77. ATP:adenosine 5'-phosphotransferase (MNXR486_i), EC 2.7.1.20, 2.7.1.74
   H(+) + AMP + ADP ⇌ adenosine + ATP  (intracellular)
   Genes: BM590_A0894
   KEGG R00185

78. Adenosine 5'-monophosphate phosphohydrolase (MNXR3880_i), EC 3.1.3.1, 3.1.3.2, 3.1.3.31, 3.1.3.5, 3.1.3.6, 3.6.1.11, 3.6.1.5, 3.6.1.9
   adenosine + phosphate ⇌ AMP + H2O  (intracellular)
   Genes: BM590_A0894
   KEGG R00183

Genes: BM590_A1744, BM590_A0708, BM590_A1528, BM590_A0058, BM590_A1042, BM590_B0308, BM590_B0309, BM590_A0373, BM590_A0466, BM590_A0434, BM590_A0723, BM590_A1809, BM590_A0724, BM590_A0856, BM590_A0850, BM590_A2156, BM590_A0669, BM590_A1209, BM590_A1242, BM590_A1244, BM590_A0002, BM590_A0034, BM590_A0124, BM590_A0704, BM590_A0833, BM590_A0995, BM590_A2040, BM590_A2055, BM590_B0595, BM590_B0982, BM590_A1213, BM590_A1675, BM590_A0894, BM590_A1535, BM590_A0641, BM590_B0622, BM590_B0340, BM590_B0350, BM590_A1972, BM590_A1044, BM590_A0481, BM590_A0381, BM590_A0295, BM590_A0296, BM590_A0297, BM590_A1358, BM590_A1359, BM590_A1360, BM590_A0524, BM590_A0525, BM590_A0761, BM590_B0650, BM590_A0201, BM590_A0202, BM590_A0203, BM590_A0376, BM590_A0377, BM590_A0845, BM590_A0848, BM590_A0849, BM590_A1064, BM590_A0184, BM590_A0883, BM590_A1739, BM590_A1738